Path2Models BMID000000142761: Butirosin and neomycin biosynthesis
Organism: Streptococcus pyogenes MGAS1882
1 reaction and 1 gene.
The model assigns no subsystems; reactions are grouped by the KEGG pathway of their KEGG reaction, so a group may be only a fragment of its pathway. Arrows are two-way because the pipeline did not curate directions.

- H(+) + beta-D-glucose 6-phosphate(2-) + ADP <-> ATP + D-glucopyranose in the intracellular. ATP:D-glucose 6-phosphotransferase (EC 2.7.1.1, 2.7.1.2), encoded by MGAS1882_1202.